# Cardiolipin Biosynthesis CL(15:0/18:2(9Z,11Z)/21:0/22:0) (PW223642)

Organism: Homo sapiens
Category: Metabolic

## Reactions among these elements
1. Dihydroxyacetone phosphate + NADH => Glycerol 3-phosphate + NAD; catalyst: Glycerol-3-phosphate dehydrogenase [NAD(+)], cytoplasmic (GPD1)
2. CDP-DG(15:0/15:0) + Glycerol 3-phosphate => PGP(15:0/15:0) + Cytidine monophosphate; catalyst: CDP-diacylglycerol--glycerol-3-phosphate 3-phosphatidyltransferase, mitochondrial

## Proteins
Glycerol-3-phosphate dehydrogenase [NAD(+)], cytoplasmic (GPD1, P21695); 1-Acyl-sn-glycerol-3-phosphate acyltransferase epsilon (AGPAT5, Q9NUQ2); Phosphatidate cytidylyltransferase 2 (CDS2, O95674); CDP-diacylglycerol--glycerol-3-phosphate 3-phosphatidyltransferase, mitochondrial (PGS1, Q32NB8); Phosphatidylglycerophosphatase and protein-tyrosine phosphatase 1 (PTPMT1, Q8WUK0); Cardiolipin synthase (CRLS1, Q9UJA2); Glycerol-3-phosphate acyltransferase

## Genes in the diagram
GPAM

## Metabolites
CDP-DG(15:0/15:0); Coenzyme A; Cytidine monophosphate; Cytidine triphosphate; Dihydroxyacetone phosphate; Glycerol 3-phosphate; Hydrogen Ion; LysoPA(15:0/0:0); NAD; NADH; Oleoyl-CoA; PA(15:0/15:0); PG(16:0/16:0); PGP(15:0/15:0); Phosphate; Pyrophosphate; Tetradecanoyl-CoA ; Water

## Description
Cardiolipin (CL) is an important component of the inner mitochondrial membrane where it constitutes about 20% of the total lipid composition. It is essential for the optimal function of numerous enzymes that are involved in mitochondrial energy metabolism (Wikipedia). Cardiolipin biosynthesis occurs mainly in the mitochondria, but there also exists an alternative synthesis route for CDP-diacylglycerol that takes place in the endoplasmic reticulum. This second route may supplement this pathway. All membrane-localized enzymes are coloured dark green in the image. First, dihydroxyacetone phosphate (or glycerone phosphate) from glycolysis is used by the cytosolic enzyme glycerol-3-phosphate dehydrogenase [NAD(+)] to synthesize sn-glycerol 3-phosphate. Second, the mitochondrial outer membrane enzyme glycerol-3-phosphate acyltransferase esterifies an acyl-group to the sn-1 position of sn-glycerol 3-phosphate to form 1-acyl-sn-glycerol 3-phosphate (lysophosphatidic acid or LPA). Third, the enzyme 1-acyl-sn-glycerol-3-phosphate acyltransferase converts LPA into phosphatidic acid (PA or 1,2-diacyl-sn-glycerol 3-phosphate) by esterifying an acyl-group to the sn-2 position of the glycerol backbone. PA is then transferred to the inner mitochondrial membrane to continue cardiolipin synthesis. Fourth, magnesium-dependent phosphatidate cytidylyltransferase catalyzes the conversion of PA into CDP-diacylglycerol. Fifth, CDP-diacylglycerol--glycerol-3-phosphate 3-phosphatidyltransferase synthesizes phosphatidylglycerophosphate (PGP). Sixth, phosphatidylglycerophosphatase and protein-tyrosine phosphatase dephosphorylates PGP to form phosphatidylglycerol (PG). Last, cardiolipin synthase catalyzes the synthesis of cardiolipin by transferring a phosphatidyl group from a second CDP-diacylglycerol to PG. It requires a divalent metal cation cofactor.

## References
PMID 16678169, PMID 21173190, PMID 22409430, PMID 18238778